Gut microbiome atlas model msp_0968c: Lysine degradation
Organism: Veillonella magna (metagenomic species pangenome msp_0968c)
4 reactions.
The model file names no subsystems; reactions are grouped by the subsystem or pathway that their identifiers have in BiGG, VMH, KEGG or MetaCyc, so a group may be only a fragment of its pathway.

1. L-Lysine carboxy-lyase, EC 4.1.1.18
   L-Lysine + H+ → CO2 + Cadaverine  (cytosol)

2. 4-Trimethylammoniobutanal:NAD+ 1-oxidoreductase, EC 1.2.1.3, 1.2.1.47
   H2O + NAD + 4-Trimethylammoniobutanal → NADH + 2 H+ + gamma-butyrobetaine  (cytosol)

3. 5,10-Methylenetetrahydrofolate:glycine hydroxymethyltransferase, EC 2.1.2.1, 4.1.2.-
   Glycine + 4-Trimethylammoniobutanal ⇌ 3-Hydroxy-N6,N6,N6-trimethyl-L-lysine  (cytosol)

4. D-Lysine:2-oxocarboxylate aminotransferase, EC 2.6.1.21
   D-Lysine + 2-Oxo acid ⇌ H+ + 2-Oxo-6-aminocaproate + D-Amino acid  (cytosol)